De Novo Triacylglycerol Biosynthesis TG(18:1(9Z)/20:0/22:4(7Z,10Z,13Z,16Z)) (SMP0075238, PW076254)

Organism: Bos taurus
Category: Metabolic

Reactions and transport
1. NADH + Dihydroxyacetone phosphate + Hydrogen Ion => NAD + Glycerol 3-phosphate; enzyme: Glycerol-3-phosphate dehydrogenase [NAD(+)], cytoplasmic (GPD1)
2. Oleoyl-CoA + Glycerol 3-phosphate => Coenzyme A + LPA(18:1(9Z)/0:0); enzyme: Dihydroxyacetone phosphate acyltransferase (GNPAT)
3. Transport: LPA(18:1(9Z)/0:0) [Mitochondrial Outer Membrane] => LPA(18:1(9Z)/0:0) [Endoplasmic Reticulum Membrane]
4. Eicosanoyl-CoA + LPA(18:1(9Z)/0:0) => Coenzyme A + PA(18:1(9Z)/20:0); enzyme: 1-acyl-sn-glycerol-3-phosphate acyltransferase alpha (AGPAT1)
5. Water + PA(18:1(9Z)/20:0) => DG(18:1(9Z)/20:0/0:0) + Phosphate; enzyme: Lipin 1 (LPIN1)
6. DG(18:1(9Z)/20:0/0:0) + Adrenoyl-CoA => Coenzyme A + TG(18:1(9Z)/20:0/22:4(7Z,10Z,13Z,16Z)); enzyme: Diacylglycerol O-acyltransferase 1 (DGAT1)

Linked pathways
Glycolysis via Dihydroxyacetone phosphate

Proteins
Glycerol-3-phosphate dehydrogenase [NAD(+)], cytoplasmic (GPD1, Q5EA88); Dihydroxyacetone phosphate acyltransferase (GNPAT, A4IF87); Lipin 1 (LPIN1, E1BPE8); Diacylglycerol O-acyltransferase 1 (DGAT1, Q8MK44); 1-acyl-sn-glycerol-3-phosphate acyltransferase alpha (AGPAT1, Q95JH2)

Metabolites
Adrenoyl-CoA; Coenzyme A; DG(18:1(9Z)/20:0/0:0); Dihydroxyacetone phosphate; Eicosanoyl-CoA; Glycerol 3-phosphate; Hydrogen Ion; LPA(18:1(9Z)/0:0); NAD; NADH; Oleoyl-CoA; PA(18:1(9Z)/20:0); Phosphate; TG(18:1(9Z)/20:0/22:4(7Z,10Z,13Z,16Z)); Water

Description
A triglyceride (TG, triacylglycerol, TAG, or triacylglyceride) is an ester derived from glycerol and three fatty acids. Triglycerides are the main constituents of body fat in humans and other animals, as well as vegetable fat. They are also present in the blood to enable the bidirectional transference of adipose fat and blood glucose from the liver, and are a major component of human skin oils (Wikipedia). De novo biosynthesis of triglycerides is also known as the phosphatidic acid pathway, and it is mainly associated with the liver and adipose tissue. All membrane-localized enzymes are coloured dark green in the image. First, dihydroxyacetone phosphate (or glycerone phosphate) from glycolysis is used by the cytosolic enzyme glycerol-3-phosphate dehydrogenase [NAD(+)] to synthesize sn-glycerol 3-phosphate. Second, the mitochondrial outer membrane enzyme glycerol-3-phosphate acyltransferase esterifies an acyl-group to the sn-1 position of sn-glycerol 3-phosphate to form 1-acyl-sn-glycerol 3-phosphate (lysophosphatidic acid or LPA). The next three steps are localized to the endoplasmic reticulum membrane. The enzyme 1-acyl-sn-glycerol-3-phosphate acyltransferase converts LPA into phosphatidic acid (1,2-diacyl-sn-glycerol 3-phosphate) by esterifying an acyl-group to the sn-2 position of the glycerol backbone. Next, magnesium-dependent phosphatidate phosphatase catalyzes the conversion of phosphatidic acid into diacylglycerol. Last, the enzyme diacylglycerol O-acyltransferase synthesizes triacylglycerol from diacylglycerol and a fatty acyl-CoA.